Porphyrin and chlorophyll metabolism in Pseudomonas putida KT2440
Subsystem of RA2 (SystemsBioinformatics/pub-data), a genome-scale metabolic model of Pseudomonas putida KT2440. It holds 50 reactions and 42 genes.

- 2 5-Aminolevulinate ⇌ 2 H2O + Porphobilinogen in the system. 5-aminolevulinate hydro-lyase (adding 5-aminolevulinate and cyclizing; porphobilinogen-forming) (EC 4.2.1.24), encoded by PP_3322 or PP_2913.
- H2O + 4 Porphobilinogen ⇌ 4 Ammonia + Hydroxymethylbilane in the system. porphobilinogen:(4-[2-carboxyethyl]-3-[carboxymethyl]pyrrol-2-yl)methyltransferase (hydrolysing); (EC 2.5.1.61), encoded by PP_0186.
- Hydroxymethylbilane ⇌ H2O + Uroporphyrinogen III in the system. Hydroxymethylbilane hydro-lyase(cyclizing) (EC 4.2.1.75), encoded by PP_2090 or PP_0187.
- 2 S-Adenosyl-L-methionine + Uroporphyrinogen III ⇌ 2 S-Adenosyl-L-homocysteine + Precorrin 2 in the system. S-adenosyl-L-methionine:uroporphyrin-III C-methyltransferase (EC 2.1.1.107), encoded by PP_3999 or PP_2090 or PP_0188 or PP_0187.
- S-Adenosyl-L-methionine + Precorrin 2 ⇌ S-Adenosyl-L-homocysteine + H+ + Precorrin 3A in the system. S-adenosyl-L-methionine:precorrin-4 C20-methyltransferase (EC 2.1.1.130), encoded by PP_4827.
- 2 S-Adenosyl-L-methionine + Precorrin 6Y ⇌ CO2 + 2 S-Adenosyl-L-homocysteine + Precorrin 8X in the system. S-Adenosyl-L-methionine:1-precorrin-6Y C5,15-methyltransferase (C-12-decarboxylating) (EC 2.1.1.132), encoded by PP_4830.
- S-Adenosyl-L-methionine + Precorrin 3B ⇌ S-Adenosyl-L-homocysteine + Precorrin 4 in the system. S-adenosyl-L-methionine:precorrin-3B C17-methyltransferase (EC 2.1.1.131), encoded by PP_4827 or PP_4826.
- S-Adenosyl-L-methionine + Precorrin 4 ⇌ S-Adenosyl-L-homocysteine + Precorrin 5 in the system. S-adenosyl-L-methionine:precorrin-4 C11 methyltransferase (EC 2.1.1.133), encoded by PP_3410.
- S-Adenosyl-L-homocysteine + Acetate + Precorrin 6X ⇌ H2O + S-Adenosyl-L-methionine + Precorrin 5 in the system. Precorrin 5 <=> Precorrin 6X (EC 2.1.1.152), encoded by PP_3763.
- S-Adenosyl-L-methionine + Cobalt-sirohydrochlorin ⇌ S-Adenosyl-L-homocysteine + Cobalt-factor III in the system. S-adenosyl-L-methionine:cobalt-factor-II C20-methyltransferase (EC 2.1.1.151), encoded by PP_4827.
- S-Adenosyl-L-methionine + Cobalt-precorrin 3 ⇌ S-Adenosyl-L-homocysteine + Cobalt-precorrin 4 in the system. precorrin-3B C17-methyltransferase (EC 2.1.1.131), encoded by PP_4827 or PP_4826.
- S-Adenosyl-L-methionine + Cobalt-precorrin 4 ⇌ S-Adenosyl-L-homocysteine + Cobalt-precorrin 5A in the system. cobalt-precorrin-4 methyltransferase (EC 2.1.1.271), encoded by PP_3410.
- S-Adenosyl-L-methionine + Cobalt-precorrin 5B ⇌ S-Adenosyl-L-homocysteine + Cobalt-precorrin 6 in the system. S-adenosyl-L-methionine:cobalt-precorrin-5B (C1)-methyltransferase (EC 2.1.1.195), encoded by PP_4831.
- NADH + H+ + Cobalt-precorrin 6 ⇌ NAD+ + Cobalt-dihydro-precorrin 6 in the system. cobalt-precorrin-6B:NAD+ oxidoreductase (EC 1.3.1.106), encoded by PP_4832.
- H2O + Cobalt-precorrin 5A ⇌ Acetaldehyde + Cobalt-precorrin 5B in the system. cobalt-precorrin 5A acylhydrolase (EC 3.7.1.12), encoded by PP_4826.
- 2 S-Adenosyl-L-methionine + Coproporphyrinogen III ⇌ 2 CO2 + 2 L-Methionine + Protoporphyrinogen IX + 2 5'-Deoxyadenosine in the system. coproporphyrinogen-III:S-adenosyl-L-methionine oxidoreductase(decarboxylating) (EC 1.3.98.3), encoded by PP_4264.
- Oxygen + Coproporphyrinogen III ⇌ 2 H2O + 2 CO2 + Protoporphyrinogen IX in the system. Coproporphyrinogen:oxygen oxidoreductase(decarboxylating) (EC 1.3.3.3), encoded by PP_0073.
- Precorrin 8X ⇌ Hydrogenobyrinate in the system. precorrin 8X 11,12-methylmutase (EC 5.4.99.61), encoded by PP_4828.
- 2 H2O + 2 ATP + 2 L-Glutamine + Hydrogenobyrinate ⇌ 2 ADP + 2 Orthophosphate + 2 L-Glutamate + Hydrogenobyrinate a,c diamide in the system. Hydrogenobyrinate  <=> Hydrogenobyrinate a,c diamide (EC 6.3.5.9), encoded by PP_1673.
- 4 H2O + 4 ATP + 4 L-Glutamine + Adenosyl cobyrinate a,c diamide ⇌ 4 ADP + 4 Orthophosphate + 4 L-Glutamate + Adenosyl cobyrinate hexaamide in the system. adenosylcobyric acid synthase (glutamine-hydrolysing) (EC 6.3.5.10), encoded by PP_1677.
- ATP + L-Glutamate + tRNA(Glu) ⇌ Diphosphate + AMP + L-Glutamyl-tRNA(Glu) in the system. L-glutamate:tRNA(Glu) ligase (AMP-forming) (EC 6.1.1.17, 6.1.1.24), encoded by PP_1977 or PP_4694.
- NADPH + H+ + L-Glutamyl-tRNA(Glu) ⇌ NADP+ + tRNA(Glu) + (S)-4-Amino-5-oxopentanoate in the system. L-glutamate-semialdehyde: NADP+ oxidoreductase(L-glutamyl-tRNA(Glu)-forming) (EC 1.2.1.70), encoded by PP_0732.
- 5-Aminolevulinate ⇌ (S)-4-Amino-5-oxopentanoate in the system. (S)-4-Amino-5-oxopentanoate 4,5-aminomutase (EC 5.4.3.8), encoded by PP_4784.
- 2 H2O + 2 ATP + 2 L-Glutamine + Cobyrinate ⇌ 2 ADP + 2 Orthophosphate + 2 L-Glutamate + Cob(II)yrinate a,c diamide in the system. cobyrinate:L-glutamine amido-ligase (ADP-forming) (EC 6.3.5.11), encoded by PP_1673.
- H2O + ATP + Cobalt ion + Hydrogenobyrinate a,c diamide ⇌ ADP + Orthophosphate + H+ + Cob(II)yrinate a,c diamide in the system. hydrogenobyrinic-acid-a,c-diamide:cobalt cobalt-ligase (ADP-forming) (EC 6.6.1.2), encoded by PP_3507.
- ATP + D-1-Aminopropan-2-ol O-phosphate + Adenosyl cobyrinate hexaamide ⇌ ADP + Orthophosphate + Adenosyl cobinamide phosphate in the system. adenosylcobyric acid:(R)-1-aminopropan-2-yl phosphate ligase (EC 6.3.1.10), encoded by PP_1676 or PP_1675.
- ATP + Adenosyl cobinamide ⇌ ADP + Adenosyl cobinamide phosphate in the system. Adenosyl cobinamide kinase (EC 2.7.1.156), encoded by PP_1678.
- GTP + Adenosyl cobinamide phosphate ⇌ Diphosphate + Adenosine-GDP-cobinamide in the system. GTP:adenosylcobinamide-phosphate guanylyltransferase (EC 2.7.7.62), encoded by PP_1678.
- GMP + Cobamide coenzyme ⇌ alpha-Ribazole + Adenosine-GDP-cobinamide in the system. Adenosylcobalamin 5'-phosphate synthase (EC 2.7.8.26), encoded by PP_1681.
- H2O + N1-(5-Phospho-alpha-D-ribosyl)-5,6-dimethylbenzimidazole ⇌ Orthophosphate + alpha-Ribazole in the system. alpha-ribazole 5-phosphate phosphatase (EC 3.1.3.73), encoded by PP_1680.
- GTP + Adenosyl cobinamide ⇌ GDP + Adenosyl cobinamide phosphate in the system. rxn04413 (EC 2.7.1.156), encoded by PP_1678.
- ATP + (R)-1-Aminopropan-2-ol + Adenosyl cobyrinate hexaamide ⇌ ADP + Orthophosphate + Adenosyl cobinamide in the system. adenosylcobyric acid:(R)-1-aminopropan-2-ol ligase (ADP-forming) (EC 6.3.1.10), encoded by PP_1676 or PP_1675.
- NADH + Oxygen + H+ + Precorrin 3A ⇌ H2O + NAD+ + Precorrin 3B in the system. precorrin-3A,NADH:oxygen oxidoreductase (20-hydroxylating) (EC 1.14.13.83), encoded by PP_4829.
- NAD+ + Precorrin 2 ⇌ NADH + H+ + Sirohydrochlorin in the system. S-Adenosyl-L-methionine:uroporphyrin-III C-methyltransferase (EC 1.3.1.76), encoded by PP_3999 or PP_2090.
- 2 H+ + Siroheme ⇌ Sirohydrochlorin + Fe2+ in the system. S-Adenosyl-L-methionine:uroporphyrin-III C-methyltransferase (EC 4.99.1.4), encoded by PP_3999 or PP_2090.
- Oxygen + 4 H+ + 4 Fe2+ → 2 H2O + 4 Fe3+ in the system. Fe(II):oxygen oxidoreductase; (EC 1.16.3.1), encoded by PP_1082 or PP_4856.
- Protoporphyrin + Fe2+ ⇌ Heme + 2 H+ in the system. protoheme ferro-lyase (protoporphyrin-forming) (EC 4.99.1.1), encoded by PP_0744.
- H2O + Heme + trans,trans-Farnesyl diphosphate ⇌ Diphosphate + Heme O in the system. protoheme IX farnesyltransferase (EC 2.5.1.-), encoded by PP_0110 or PP_0816.
- Heme O ⇌ Heme A in the system. rxn05121, encoded by PP_0109.
- 2 H+ + Fe-coproporphyrin III ⇌ Coproporphyrin III + Fe2+ in the system. Fe-coproporphyrin-III ferro-lyase (coproporphyrin-III-forming) (EC 4.99.1.9), encoded by PP_0744.
- Uroporphyrinogen III ⇌ 4 CO2 + Coproporphyrinogen III in the system. Uroporphyrinogen-III carboxy-lyase (EC 4.1.1.37), encoded by PP_5074.
- ATP + Cob(I)alamin ⇌ Cobamide coenzyme + Triphosphate in the system. ATP:cob(I)alamin Co-beta-adenosyltransferase (EC 2.5.1.17), encoded by PP_1349 or PP_1672.
- ATP + Cob(I)yrinate a,c diamide ⇌ Triphosphate + Adenosyl cobyrinate a,c diamide in the system. ATP:cob(I)yrinic acid-a,c-diamide Cobeta-adenosyltransferase (EC 2.5.1.17), encoded by PP_1349 or PP_1672.
- Oxygen + 2 Bilirubin ⇌ 2 H2O + 2 Biliverdin in the system. Bilirubin:oxygen oxidoreductase (EC 1.3.3.5), encoded by PP_1034.
- H2O + ATP + Magnesium cation + Protoporphyrin ⇌ ADP + Orthophosphate + 2 H+ + Magnesium protoporphyrin in the system. Magnesium-protoporphyrin IX chelatase (EC 6.6.1.1), encoded by PP_3507 or PP_3506.
- Nicotinate D-ribonucleotide + Dimethylbenzimidazole ⇌ H+ + Nicotinate + N1-(5-Phospho-alpha-D-ribosyl)-5,6-dimethylbenzimidazole in the system. Nicotinate-nucleotide:dimethylbenzimidazole phospho-D-ribosyltransferase (EC 2.4.2.21), encoded by PP_1679.
- Uroporphyrinogen I ⇌ 4 CO2 + Coproporphyrinogen I in the system. Uroporphyrinogen I carboxy-lyase (EC 4.1.1.37), encoded by PP_5074.
- NADP+ + Precorrin 6Y ⇌ NADPH + H+ + Precorrin 6X in the system. precorrin-6Y:NADP+ oxidoreductase (EC 1.3.1.54), encoded by PP_4832.
- Cobalt-precorrin 8 ⇌ Cobyrinate in the system. precorrin-8 11,12-methylmutase (EC 5.4.99.60), encoded by PP_4828.
- ATP + Cobinamide → Triphosphate + Adenosyl cobinamide in the system. ATP:cobinamide Cobeta-adenosyltransferase (EC 2.5.1.17), encoded by PP_1349 or PP_1672.

Genes: PP_3322, PP_2913, PP_1082, PP_4856, PP_0186, PP_0744, PP_1349, PP_1672, PP_4784, PP_1034, PP_3999, PP_2090, PP_0187, PP_0188, PP_5074, PP_0073, PP_3507, PP_3506, PP_4827, PP_0732, PP_1679, PP_1680, PP_4830, PP_4832, PP_4828, PP_4826, PP_3410, PP_4829, PP_3763, PP_1678, PP_1681, PP_1673, PP_1677, PP_1977, PP_4694, PP_1676, PP_1675, PP_4264, PP_0110, PP_0816, PP_0109, PP_4831